One subsystem of AGORA2 Streptococcus pneumoniae GA44452, a genome-scale metabolic model of Streptococcus pneumoniae GA44452, version 2.01: 4 reactions and 4 genes.

- Adenine + 5-Phospho-alpha-D-ribose 1-diphosphate -> AMP + Diphosphate in the cytosol. Adenine Phosphoribosyltransferase (EC 2.4.2.7, 2.4.2.8), encoded by SPAR84_RS10840. Rhea 16612; KEGG R00190; MetaNetX MNXR95482.
- Guanine + 5-Phospho-alpha-D-ribose 1-diphosphate -> GMP + Diphosphate in the cytosol. Guanine Phosphoribosyltransferase (EC 2.4.2.22, 2.4.2.7, 2.4.2.8), encoded by SPAR84_RS14340. Rhea 25427; KEGG R01229; MetaNetX MNXR100409.
- Hypoxanthine + 5-Phospho-alpha-D-ribose 1-diphosphate -> IMP + Diphosphate in the cytosol. Hypoxanthine Phosphoribosyltransferase (Hypoxanthine) (EC 2.4.2.8), encoded by SPAR84_RS14340. Rhea 17976; KEGG R01132; MetaNetX MNXR100752.
- 5-Phospho-alpha-D-ribose 1-diphosphate + uracil -> Diphosphate + UMP in the cytosol. uracil phosphoribosyltransferase (EC 2.4.2.9), encoded by (SPAR84_RS09510 or SPAR84_RS06910) and SPAR84_RS09510. KEGG R00966; MetaNetX MNXR105142.

Genes: SPAR84_RS10840, SPAR84_RS14340, SPAR84_RS09510, SPAR84_RS06910

Subsystem: Nucleotide salvage pathway